One subsystem of KBase model GCF_001499655.1, a genome-scale metabolic model of Candidatus Protochlamydia naegleriophila: 5 reactions and 3 genes.
The model file names no subsystems; reactions are grouped by the subsystem or pathway that their identifiers have in BiGG, VMH, KEGG or MetaCyc, so a group may be only a fragment of its pathway.

1. ATP:propanoate adenylyltransferase, EC 6.2.1.1, 6.2.1.17
   PPi + Propionyladenylate → ATP + Propionate  (cytosol)
   Genes: PNK_RS09235 and PNK_RS06455

2. Propanoate:CoA ligase (ADP-forming), EC 6.2.1.13
   ATP + CoA + Propionate ⇌ ADP + Phosphate + Propionyl-CoA  (cytosol)
   Genes: PNK_RS09235 and PNK_RS06455

3. ATP:propanoate phosphotransferase, EC 2.7.2.1, 2.7.2.15
   ATP + Propionate ⇌ ADP + Propionyl phosphate  (cytosol)
   Genes: PNK_RS01875

4. Propionyladenylate:CoA propionyltransferase, EC 6.2.1.1, 6.2.1.17
   CoA + Propionyladenylate → AMP + H+ + Propionyl-CoA  (cytosol)
   Genes: PNK_RS09235 and PNK_RS06455

5. propanoyl-CoA:formate C-propanoyltransferase, EC 2.3.1.-, 2.3.1.54
   CoA + 2-Oxobutyrate → Formate + Propionyl-CoA  (cytosol)

Genes: PNK_RS09235, PNK_RS06455, PNK_RS01875

Subsystem: Propanoate metabolism